One subsystem of Tepidimicrobiaceae_MAG_06_testmultiplegenomes (TheMEMOLab/SalmonMicrobialGenomeAtlas_SMGA), a genome-scale metabolic model of an organism or community that the file does not name: 9 reactions and 7 genes.
The model file names no subsystems; reactions are grouped by the subsystem or pathway that their identifiers have in BiGG, VMH, KEGG or MetaCyc, so a group may be only a fragment of its pathway.

reaction | equation | compartment | EC | gene rule | PMID
5 methyltetrahydrofolate NADP plus oxidoreductase | NADP+ + 5-Methyltetrahydrofolate <=> H+ + NADPH + 5,10-Methylenetetrahydrofolate | cytosol | 1.5.1.20 | Tepidimicrobiaceae_MAG_06__testmultiplegenomes.RAST.CDS.1932 | -
5 10 methylenetetrahydrofolate NADP plus oxidoreductase | NADP+ + 5,10-Methylenetetrahydrofolate <=> NADPH + 5,10-Methenyltetrahydrofolate | cytosol | 1.5.1.5 | Tepidimicrobiaceae_MAG_06__testmultiplegenomes.RAST.CDS.807 | -
5 10 Methenyltetrahydrofolate 5 hydrolase decyclizing | H2O + 5,10-Methenyltetrahydrofolate <=> H+ + 10-Formyltetrahydrofolate | cytosol | 3.5.4.9 | Tepidimicrobiaceae_MAG_06__testmultiplegenomes.RAST.CDS.807 | -
S Aminomethyldihydrolipoylprotein 6S tetrahydrofolate aminomethyltransferase ammonia forming | H2O + 5,10-Methenyltetrahydrofolate <=> H+ + 5-Formyltetrahydrofolate | cytosol | 2.1.2.10 | Tepidimicrobiaceae_MAG_06__testmultiplegenomes.RAST.CDS.1018 | -
5 Formyltetrahydrofolate cyclo ligase ADP forming | ATP + 5-Formyltetrahydrofolate => ADP + Phosphate + 5,10-Methenyltetrahydrofolate | cytosol | 6.3.3.2 | Tepidimicrobiaceae_MAG_06__testmultiplegenomes.RAST.CDS.967 | -
5 Formiminotetrahydrofolate ammonia lyase cyclizing | Ammonium + 5,10-Methenyltetrahydrofolate => 2 H+ + 5-Formiminotetrahydrofolate | cytosol | 4.3.1.4 | Tepidimicrobiaceae_MAG_06__testmultiplegenomes.RAST.CDS.1988 | -
R04326 | 2 H+ + 5,6,7,8-Tetrahydrofolate + N2-Formyl-N1-(5-phospho-D-ribosyl)glycinamide <=> H2O + 5,10-Methenyltetrahydrofolate + N1-(5-Phospho-D-ribosyl)glycinamide | cytosol | 2.1.2.2 | Tepidimicrobiaceae_MAG_06__testmultiplegenomes.RAST.CDS.619 | -
5 6 7 8 tetrahydrofolate NAD plus oxidoreductase | 2 H+ + 2 NADH + Folate => 2 NAD+ + 5,6,7,8-Tetrahydrofolate | cytosol | 1.5.1.3 | unknown gene | -
Formate tetrahydrofolate ligase ADP forming | ATP + 5,6,7,8-Tetrahydrofolate + Formate => ADP + Phosphate + 10-Formyltetrahydrofolate | cytosol | 6.3.4.3 | Tepidimicrobiaceae_MAG_06__testmultiplegenomes.RAST.CDS.1940 | -

Subsystem: One carbon pool by folate